Fructose and mannose metabolism in Chloroflexus aggregans DSM 9485
Subsystem of KBase model GCF_000021945.1, a genome-scale metabolic model of Chloroflexus aggregans DSM 9485. It holds 7 reactions and 12 genes.
The model file names no subsystems; reactions are grouped by the subsystem or pathway that their identifiers have in BiGG, VMH, KEGG or MetaCyc, so a group may be only a fragment of its pathway.

- ATP + D-fructose-1-phosphate <=> ADP + H+ + D-fructose-1,6-bisphosphate in the cytosol. ATP:D-fructose-1-phosphate 6-phosphotransferase (EC 2.7.1.56), encoded by CAGG_RS03680 and CAGG_RS14445. KEGG R02071.
- L-Rhamnose <=> L-Rhamnulose in the cytosol. L-Rhamnose ketol-isomerase (EC 5.3.1.14), encoded by CAGG_RS16460. KEGG R02437.
- ATP + L-Rhamnulose <=> ADP + H+ + L-Rhamnulose 1-phosphate in the cytosol. ATP:L-rhamnulose 1-phosphotransferase (EC 2.7.1.5), encoded by CAGG_RS16470. KEGG R03014.
- L-Rhamnulose 1-phosphate <=> Glycerone-phosphate + L-Lactaldehyde in the cytosol. L-Rhamnulose-1-phosphate lactaldehyde-lyase (EC 4.1.2.19), encoded by CAGG_RS16465. KEGG R02263.
- D-mannose-6-phosphate <=> D-Mannose1-phosphate in the cytosol. D-Mannose 6-phosphate 1,6-phosphomutase (EC 5.4.2.8), encoded by CAGG_RS18770 and CAGG_RS02880 and CAGG_RS09800 and CAGG_RS09895. KEGG R01818.
- GTP + D-Mannose1-phosphate <=> PPi + GDP-mannose in the cytosol. GTP:alpha-D-mannose-1-phosphate guanylyltransferase (EC 2.7.7.13), encoded by CAGG_RS18770. KEGG R00885.
- GDP-mannose => H2O + GDP-4-dehydro-D-rhamnose in the cytosol. GDP-mannose 4,6-hydro-lyase (GDP-4-dehydro-6-deoxy-D-mannose-forming) (EC 4.2.1.47), encoded by CAGG_RS10160 and CAGG_RS04650 and CAGG_RS10350. KEGG R00888.

Genes: CAGG_RS10160, CAGG_RS04650, CAGG_RS10350, CAGG_RS18770, CAGG_RS03680, CAGG_RS14445, CAGG_RS16470, CAGG_RS16460, CAGG_RS16465, CAGG_RS02880, CAGG_RS09800, CAGG_RS09895